Unassigned in Shewanella sp. S8
Subsystem of Shewanella_sp_S8_bc8_testmultiplegenomes (TheMEMOLab/SalmonMicrobialGenomeAtlas_SMGA), a genome-scale metabolic model of Shewanella sp. S8. It holds 4 reactions and 3 genes.

1. Propinol Adenylate:Coa Ligase (AMP-Forming) Ec:6.2.1.17 Ec:6.2.1.1
   Propinol adenylate + CoA <-> AMP + H+ + Propanoyl-CoA  (cytosol)
   Genes: Shewanella_sp._S8_bc8__testmultiplegenomes.RAST.CDS.3581

2. ATP:(R)-Glycerate 3-Phosphotransferase Ec:2.7.1.31
   ATP + D-glycerate -> 3-Phospho-D-glycerate + ADP + H+  (cytosol)
   Genes: Shewanella_sp._S8_bc8__testmultiplegenomes.RAST.CDS.3750

3. Isocitrate:NADP+ Oxidoreductase (Decarboxylating) Ec:1.1.1.42
   Isocitrate + NADP+ <-> oxalatosuccinate(3-) + H+ + NADPH  (cytosol)
   Genes: Shewanella_sp._S8_bc8__testmultiplegenomes.RAST.CDS.2864

4. Oxalosuccinate:NADP+ Oxidoreductase (Decarboxylating) Ec:1.1.1.42
   oxalatosuccinate(3-) + H+ -> 2-Oxoglutarate + CO2  (cytosol)
   Genes: Shewanella_sp._S8_bc8__testmultiplegenomes.RAST.CDS.2864

Genes: Shewanella_sp._S8_bc8__testmultiplegenomes.RAST.CDS.2864, Shewanella_sp._S8_bc8__testmultiplegenomes.RAST.CDS.3581, Shewanella_sp._S8_bc8__testmultiplegenomes.RAST.CDS.3750